# Triacylglycerol Degradation TG(18:0/18:0/20:1(11Z)) (SMP0012632, PW013495)

Organism: Arabidopsis thaliana
Category: Metabolite Pathway / Metabolic

## Reactions
1. Water + TG(18:0/18:0/20:1(11Z))[iso3] => Hydrogen Ion + DG(18:0/18:0/0:0) + 11Z-Eicosenoic acid; enzyme: triacylglycerol lipase (SDP1); EC 3.1.1.3
2. Water + DG(18:0/18:0/0:0) => Stearic acid + Hydrogen Ion + MG(0:0/18:0/0:0); enzyme: diglyceride lipase (?); EC 3.1.1.34/3.1.1.79
3. MG(0:0/18:0/0:0) => MG(18:0/0:0/0:0); spontaneous
4. Water + MG(18:0/0:0/0:0) => Glycerol + Stearic acid + Hydrogen Ion; enzyme: acylhydrolase (DSEL); EC 3.1.1.23
5. Glycerol + Adenosine triphosphate <=> Adenosine diphosphate + Hydrogen Ion + Glycerol 3-phosphate; enzyme: glycerol kinase (NHO1); EC 2.7.1.30
6. Transport: Glycerol 3-phosphate [Cytosol] => Glycerol 3-phosphate [Mitochondrial Inner Membrane]; transporter: glycerol 3-phosphate transporter (?)
7. Glycerol 3-phosphate + an electron-transfer quinone => Glycerone phosphate + electron-transfer quinol; enzyme: glycerol-3-phosphate dehydrogenase (SDP6); EC 1.1.5.3

## Linked pathways
diacylglycerol and triacylglycerol biosynthesis via TG(18:0/18:0/20:1(11Z))[iso3]

## Proteins
glycerol kinase (NHO1, Q9M8L4); acylhydrolase (DSEL, O49523); glycerol 3-phosphate transporter (?, Z0Z000); glycerol-3-phosphate dehydrogenase (SDP6, Q9SS48); diglyceride lipase (?, Z0Z000); triacylglycerol lipase (SDP1, Q9LZA6)

## Metabolites
11Z-Eicosenoic acid; Adenosine diphosphate; Adenosine triphosphate; DG(18:0/18:0/0:0); Glycerol; Glycerol 3-phosphate; Glycerone phosphate; Hydrogen Ion; MG(0:0/18:0/0:0); MG(18:0/0:0/0:0); Stearic acid; TG(18:0/18:0/20:1(11Z))[iso3]; Water; an electron-transfer quinone; electron-transfer quinol

## Description
In higher plants, the primary seed storage reserve is triacylglycerol rather than carbohydrates. Thus, triacylglycerol degradation is an important pathway from which plants obtain energy for growth. First, triacylglycerol lipase, an enzyme localized to the oil body (storage vacuole) membrane, catalyzes the conversion of a triglyceride into a 1,2-diglyceride. Second, the predicted enzyme diglyceride lipase (coloured orange in the image) is theorized to catalyze the conversion of a 1,2-diglyceride iinto a 2-acylglycerol. Third, a 2-acylglycerol is spontaneously converted into a 1-monoglyceride. Fourth, acylhydrolase catalyzes the conversion of a 1-monoglyceride into glycerol. Fifth, glycerol kinase catalyzes the conversion of glycerol into glycerol 3-phosphate. Sixth, glycerol-3-phosphate dehydrogenase (coloured dark green in the image), localized to the mitochondrial inner membrane, catalyzes the conversion of glycerol 3-phosphate into glycerone phosphate.

## References
PMID 22303259, PMID 21477884, PMID 14756771, PMID 12586344, PMID 11130712, PMID 27862469, PMID 11130713